Pathway: Nitrogen metabolism - Sinorhizobium meliloti SM11
KEGG pathway smx00910
Organism: Sinorhizobium meliloti SM11 (Prokaryotes > Bacteria > Alphaproteobacteria > Sinorhizobium)
Derived from the reference map by orthology, which does not show that the pathway is active here.
Class: Metabolism > Energy metabolism

[Assimilatory nitrate reduction, nitrate => ammonia (module M00531, complete in this genome)]
1) Nitrate <=> Nitrite. Nitrite + Acceptor + H2O <=> Nitrate + Reduced acceptor (R00798, EC 1.7.99.-). Catalysed by assimilatory nitrate reductase catalytic subunit: narB (SM11_pD0488); nitrate reductase (cytochrome): napA (SM11_pC0957); nitrate reductase (cytochrome), electron transfer subunit: napB (SM11_pC0958).
2) Nitrite => Ammonia. Ammonia + 3 NAD+ + 2 H2O <=> Nitrite + 3 NADH + 3 H+ (R00787, EC 1.7.1.4). Catalysed by nitrite reductase [NAD(P)H] small subunit: nirD (SM11_pD0489); nitrite reductase [NAD(P)H] large subunit: nirB (SM11_pD0490). Alternatively: Ammonia + 3 NADP+ + 2 H2O <=> Nitrite + 3 NADPH + 3 H+ (R00789, EC 1.7.1.4). Catalysed by nitrite reductase [NAD(P)H] small subunit: nirD; nitrite reductase [NAD(P)H] large subunit: nirB.

[Further reactions]
- Nitrogen => Ammonia. 16 ATP + Nitrogen + 8 Reduced ferredoxin + 8 H+ + 16 H2O <=> 16 Orthophosphate + 16 ADP + 8 Oxidized ferredoxin + 2 Ammonia + Hydrogen (R05185, EC 1.18.6.1). Catalysed by nitrogenase molybdenum-iron protein alpha chain: nifD (SM11_pC1124); nitrogenase iron protein NifH: nifH (SM11_pC1125); nitrogenase molybdenum-iron protein beta chain: nifK (SM11_pC1123).
- Nitrate => Nitrite. 2 Ferrocytochrome + Nitrate <=> 2 Ferricytochrome + Nitrite + H2O (R03071, EC 1.9.6.1). Catalysed by nitrate reductase (cytochrome): napA.
- Carbamoyl phosphate => Carbamate. ATP + Carbamate <=> ADP + Carbamoyl phosphate (R01395, EC 2.7.2.2). Catalysed by carbamate kinase: arcC (SM11_pC1300).
- Ammonia => L-Glutamine. ATP + L-Glutamate + Ammonia <=> ADP + Orthophosphate + L-Glutamine (R00253, EC 6.3.1.2). Catalysed by glutamine synthetase: glnA1 (SM11_chr0345), SM11_chr1046, glnA2 (SM11_chr1768), puuA (SM11_chr2661), glnA3 (SM11_chr2733), glnT (SM11_chr3561), glnII (SM11_pD0180).
- L-Glutamate <=> Ammonia. L-Glutamate + NAD+ + H2O <=> 2-Oxoglutarate + Ammonia + NADH + H+ (R00243, EC 1.4.1.2). Catalysed by glutamate dehydrogenase: gdh (SM11_chr3443).
- L-Glutamate <=> Ammonia. L-Glutamate + NADP+ + H2O <=> 2-Oxoglutarate + Ammonia + NADPH + H+ (R00248, EC 1.4.1.13, 1.4.1.4). Catalysed by glutamate dehydrogenase (NADP+): gdhA2 (SM11_pC0317), gdhA1 (SM11_pC1617); glutamate synthase (NADPH) large chain: gltB (SM11_chr2976); glutamate synthase (NADPH) small chain: gltD (SM11_chr2975).
- L-Glutamine => L-Glutamate. 2 L-Glutamate + NADP+ <=> L-Glutamine + 2-Oxoglutarate + NADPH + H+ (R00114, EC 1.4.1.13). Catalysed by glutamate synthase (NADPH) large chain: gltB; glutamate synthase (NADPH) small chain: gltD.
- CO2 => HCO3-. HCO3- + H+ <=> CO2 + H2O (R10092, EC 4.2.1.1). Catalysed by carbonic anhydrase: cynT (SM11_chr3441); carbonic anhydrase: SM11_pC0093, cah (SM11_pC1732).
- 2-Nitropropane => Nitrite. Ethylnitronate + Oxygen + Reduced FMN <=> Acetaldehyde + Nitrite + FMN + H2O (R00025, EC 1.13.12.16). Catalysed by nitronate monooxygenase: SM11_chr0132.

[Other genes on the map]
- SM11_pD1186: probabable nitrate transporter [K02575]
- nrtA (SM11_pC1382): Nitrate transporter, periplasmic nitrate binding protein [K15576]
- nrtB (SM11_pC1383): Nitrate transporter, permease [K15577]
- nrtC (SM11_pC1384): Nitrate transporter, ATP binding protein [K15578; EC 7.3.2.4]

[Modules complete in this genome]
- Assimilatory nitrate reduction, nitrate => ammonia (M00531)
- Nitrogen fixation, nitrogen => ammonia (M00175)
